Arginine and proline metabolism in an organism or community that the file does not name
Subsystem of allWorkspace (diCenzo-GC/Tn-Core), a genome-scale metabolic model of an organism or community that the file does not name. It holds 11 reactions and 9 genes.
The model file names no subsystems; reactions are grouped by the subsystem or pathway that their identifiers have in BiGG, VMH, KEGG or MetaCyc, so a group may be only a fragment of its pathway.

reaction | equation | compartment | EC | gene rule | PMID
rxn01637_c0: N2-Acetyl-L-ornithine:2-oxoglutarate aminotransferase | 2-Oxoglutarate + N-Acetylornithine ⇌ L-Glutamate + 2-Acetamido-5-oxopentanoate | cytosol | 2.6.1.11 | smc02138 | -
rxn00179_c0: ATP:L-glutamate 5-phosphotransferase | H+ + ATP + L-Glutamate ⇌ ADP + L-Glutamyl 5-phosphate | cytosol | 2.7.2.11 | smc03776 | -
rxn02373_c0: L-Glutamate-5-semialdehyde:NADP+ 5-oxidoreductase (phosphorylationg) | NADPH + L-Glutamyl 5-phosphate → NADP + Phosphate + L-Glutamate5-semialdehyde | cytosol | 1.2.1.41 | smc03777 | -
rxn02374_c0: L-glutamate 5-semialdehyde dehydratase (spontaneous) | L-Glutamate5-semialdehyde → H+ + H2O + 1-Pyrroline-5-carboxylate | cytosol | - | none (spontaneous) | -
rxn00931_c0: L-Proline:NADP+ 5-oxidoreductase | NADP + L-Proline ⇌ H+ + NADPH + 1-Pyrroline-5-carboxylate | cytosol | 1.5.1.2 | smb20003 | -
rxn00192_c0: Acetyl-CoA:L-glutamate N-acetyltransferase | Acetyl-CoA + L-Glutamate → H+ + CoA + N-Acetyl-L-glutamate | cytosol | 2.3.1.1 | smc02450 | -
rxn01636_c0: N2-Acetyl-L-ornithine:L-glutamate N-acetyltransferase | L-Glutamate + N-Acetylornithine ⇌ Ornithine + N-Acetyl-L-glutamate | cytosol | 2.3.1.35 | smc02450 | -
rxn00470_c0: L-Ornithine carboxy-lyase | H+ + Ornithine → CO2 + Putrescine | cytosol | 4.1.1.17 | smc02983 | -
rxn01019_c0: Carbamoyl-phosphate:L-ornithine carbamoyltransferase | Carbamoylphosphate + Ornithine → 2 H+ + Phosphate + Citrulline | cytosol | 2.1.3.3 | smc02137 | -
rxn01917_c0: ATP:N-acetyl-L-glutamate 5-phosphotransferase | H+ + ATP + N-Acetyl-L-glutamate ⇌ ADP + n-acetylglutamyl-phosphate | cytosol | 2.7.2.8 | smc01726 | -
rxn02465_c0: N-Acetyl-L-glutamate-5-semialdehyde:NADP+ 5-oxidoreductase | NADPH + n-acetylglutamyl-phosphate → NADP + Phosphate + 2-Acetamido-5-oxopentanoate | cytosol | 1.2.1.38 | smc01801 | -

Genes: smc02138, smc02983, smc03777, smc03776, smc02450, smb20003, smc01801, smc02137, smc01726